# Biosynthesis of various other secondary metabolites - Cutibacterium acnes TypeIA2 P.acn33
KEGG pathway paz00997
Organism: Cutibacterium acnes TypeIA2 P.acn33 (Prokaryotes > Bacteria > Actinomycetota > Cutibacterium)
Genes are placed on KEGG's reference pathway by orthology. The organism may not use every step.
Class: Metabolism > Biosynthesis of other secondary metabolites

[Reactions]
- L-Ornithine <=> D-Ornithine (R00672, EC 5.1.1.12). Catalysed by ornithine racemase: TIA2EST2_11110.
- L-Serine => O-Phospho-L-serine. ATP + L-Serine <=> ADP + O-Phospho-L-serine (R12344, EC 2.7.1.225). Catalysed by L-serine kinase (ATP) / ParB family transcriptional regulator, heme-responsive regulator: TIA2EST2_06345.
- O-Phospho-L-serine => N-[(2S)-2-Amino-2-carboxyethyl]-L-glutamate. O-Phospho-L-serine + L-Glutamate <=> N-[(2S)-2-Amino-2-carboxyethyl]-L-glutamate + Orthophosphate (R11705, EC 2.5.1.140). Catalysed by N-(2-amino-2-carboxyethyl)-L-glutamate synthase: TIA2EST2_06335.
